One subsystem of AGORA2 Staphylococcus aureus M0633, a genome-scale metabolic model of Staphylococcus aureus M0633, version 2.01: 33 reactions and 26 genes.

reaction | equation | compartment | EC | gene rule | PMID
(S)-2-methylbutanoyl-CoA:enzyme N6-(dihydrolipoyl)lysine S-(2-methylbutanoyl)transferase | 2-methylbutanoyl-CoA(4-) + dihydrolipoamide <=> S-(2-Methylbutanoyl)-dihydrolipoamide + CoA | cytosol | 2.3.1.168 | UIQ_RS11380 | -
3-methylbutanoyl-CoA:enzyme N6-(dihydrolipoyl)lysine | dihydrolipoamide + Isovaleryl-CoA <=> S-(2-Methylbutanoyl)-dihydrolipoamide + CoA | cytosol | 2.3.1.168 | UIQ_RS11380 | -
LPAMMBT2 | 2-Methyl-1-hydroxybutyl-TPP + lipoamide <=> S-(2-Methylbutanoyl)-dihydrolipoamide + Thiamine diphosphate | cytosol | 1.2.4.4 | UIQ_RS11390 and UIQ_RS11385 | -
Branched-chain alpha-keto acid dehydrogenase, E1 component, beta subunit (EC 1.2.4.4) | 3-methyl-2-oxobutanoate + H+ + Thiamine diphosphate => 2-Methyl-1-hydroxypropyl-TPP + CO2 | cytosol | 1.2.4.4 | UIQ_RS11390 and UIQ_RS11385 | -
LPAMMPT | 2-Methyl-1-hydroxypropyl-TPP + lipoamide <=> S-(2-Methylpropanoyl)-dihydrolipoamide + Thiamine diphosphate | cytosol | 1.2.4.4 | UIQ_RS11385 and UIQ_RS11390 | -
2-methylpropanoyl-coa[c]:enzyme N6-(dihydrolipoyl)lysine | dihydrolipoamide + isobutyryl-CoA(4-) <=> S-(2-Methylpropanoyl)-dihydrolipoamide + CoA | cytosol | 2.3.1.168 | UIQ_RS11380 | -
3 methyl 2 oxopentanoate decarboxylase | 3-methyl-2-oxopentanoate + H+ + Thiamine diphosphate => 2-Methyl-1-hydroxybutyl-TPP + CO2 | cytosol | 1.2.4.4 | UIQ_RS11385 and UIQ_RS11390 | -
4-methyl-2-oxopentanoate decarboxylase | 4-methyl-2-oxopentanoate + H+ + Thiamine diphosphate => 3-Methyl-1-hydroxybutyl-TPP + CO2 | cytosol | 1.2.4.4 | UIQ_RS11385 and UIQ_RS11390 | -
LPAMMBT | 3-Methyl-1-hydroxybutyl-TPP + lipoamide <=> S-(3-Methylbutanoyl)-dihydrolipoamide + Thiamine diphosphate | cytosol | 1.2.4.4 | UIQ_RS11385 and UIQ_RS11390 | -
(S)-2-Aceto-2-hydroxybutanoate pyruvate-lyase (carboxylating) | 2-Oxobutanoate + Hydroxy ethyl Thiamin diphosphate <=> (S)-2-Aceto-2-hydroxybutanoate + Thiamine diphosphate | cytosol | 2.2.1.6 | 1158539.3.2065_6.peg or 1158539.3.2066_7.peg | -
(S)-2-Aceto-2-hydroxybutanoate isomerase | (S)-2-Aceto-2-hydroxybutanoate <=> (R)-3-Hydroxy-3-methyl-2-oxopentanoate | cytosol | 1.1.1.86, 5.4.99.3 | UIQ_RS14365 | -
(R)-2,3-Dihydroxy-3-methylpentanoate:NADP+ oxidoreductase | (R)-2,3-Dihydroxy-3-methylpentanoate + NADP+ <=> (R)-3-Hydroxy-3-methyl-2-oxopentanoate + H+ + NADPH | cytosol | 1.1.1.86 | UIQ_RS14365 | -
ketol-acid reductoisomerase (2-Acetolactate) | (S)-2-Aceto-2-hydroxybutanoate + H+ + NADPH <=> (R)-2,3-Dihydroxy-3-methylpentanoate + NADP+ | cytosol | 1.1.1.86 | 1158539.3.2067.peg | -
Dihydroxy-acid dehydratase (2,3-dihydroxy-3-methylpentanoate) | (R)-2,3-Dihydroxy-3-methylpentanoate => 3-methyl-2-oxopentanoate + H2O | cytosol | 4.2.1.9 | 1158539.3.2064.peg | -
Isoleucine Transaminase | 2-Oxoglutarate + L-isoleucine <=> 3-methyl-2-oxopentanoate + L-glutamate | cytosol | 2.6.1.42 | 1158539.3.490_18.peg | -
Leucine Transaminase | 2-Oxoglutarate + L-leucine <=> 4-methyl-2-oxopentanoate + L-glutamate | cytosol | 2.6.1.42, 2.6.1.6, 2.6.1.67 | 1158539.3.490_18.peg | -
Valine Transaminase | 2-Oxoglutarate + L-valine <=> 3-methyl-2-oxobutanoate + L-glutamate | cytosol | 2.6.1.42, 2.6.1.6 | 1158539.3.490_18.peg | -
3-methyl-2-oxobutanoate synthase | 3-Carboxy-3-hydroxy-4-methylpentanoate + CoA + H+ <=> 3-methyl-2-oxobutanoate + Acetyl-CoA + H2O | cytosol | 2.3.3.13, 4.1.3.12 | 1158539.3.2068.peg | -
pyruvatethiamin diphosphate acetaldehydetransferase | H+ + Pyruvate + Thiamine diphosphate => CO2 + Hydroxy ethyl Thiamin diphosphate | cytosol | 2.2.1.6 | UIQ_RS03925 or (UIQ_RS14360 and UIQ_RS14355) or UIQ_RS15240 or (UIQ_RS08380 and UIQ_RS08385) | -
2-Acetolactate pyruvate-lyase (carboxylating) | (S)-2-Acetolactate + Thiamine diphosphate <=> Hydroxy ethyl Thiamin diphosphate + Pyruvate | cytosol | 2.2.1.6 | 1158539.3.2065_6.peg or 1158539.3.2066_7.peg | -
Lipoamide synthase | S-Acetyldihydrolipoamide + Thiamine diphosphate => Hydroxy ethyl Thiamin diphosphate + lipoamide | cytosol | 1.2.4.1 | UIQ_RS08380 and UIQ_RS08385 | -
(S)-2-methylbutanoyl-CoA:oxygen 2,3-oxidoreductase | 2 2-methylbutanoyl-CoA(4-) + O2 => 2 2-methylcrotonoyl-CoA(4-) + 2 H2O | cytosol | 1.3.8.1 | UIQ_RS15635 or UIQ_RS03860 | -
dihydroxy-acid dehydratase (2,3-dihydroxy-3-methylbutanoate) | (R)-2,3-Dihydroxy-3-methylbutanoate => 3-methyl-2-oxobutanoate + H2O | cytosol | 4.2.1.9 | 1158539.3.2064.peg | -
3 hydroxyisobutyrate dehydrogenase | 3-hydroxy-2-methylpropanoate + NAD+ => 2-methyl-3-oxopropanoate + H+ + NADH | cytosol | 1.1.1.31 | UIQ_RS04125 or UIQ_RS15965 | -
(2R,3S)-3-methylmalate:NAD+ oxidoreductase | D-erythro-3-Methylmalate + NAD+ => 2-Oxobutanoate + CO2 + NADH | cytosol | - | 1158539.3.2069.peg | -
3-isopropylmalate dehydrogenase (EC 1.1.1.85) | 3-Carboxy-2-hydroxy-4-methylpentanoate + NAD+ <=> 3-Carboxy-4-methyl-2-oxopentanoate + H+ + NADH | cytosol | 1.1.1.85 | 1158539.3.2069.peg | -
2-Oxo-4-methyl-3-carboxypentanoate decarboxylation | 3-Carboxy-4-methyl-2-oxopentanoate + H+ => 4-methyl-2-oxopentanoate + CO2 | cytosol | 1.1.1.85 | - | -
3-isopropylmalate dehydratase | 3-Carboxy-2-hydroxy-4-methylpentanoate <=> 2-Isopropylmaleate + H2O | cytosol | 4.2.1.33 | 1158539.3.2070_15.peg or 1158539.3.2071_16.peg | -
2-isopropylmalate hydratase | 2-Isopropylmaleate + H2O <=> 3-Carboxy-3-hydroxy-4-methylpentanoate | cytosol | 4.2.1.33 | 1158539.3.2070_15.peg or 1158539.3.2071_16.peg | -
ketol-acid reductoisomerase (2,3-dihydroxy-3-methylbutanoate) | (R)-2,3-Dihydroxy-3-methylbutanoate + NADP+ <=> (S)-2-Acetolactate + H+ + NADPH | cytosol | 1.1.1.86 | 1158539.3.2067.peg | -
(S)-2-Acetolactate isomerase | (S)-2-Acetolactate <=> 2-Oxo-3-hydroxyisovalerate | cytosol | 5.4.99.3, 1.1.1.86 | 1158539.3.2067.peg | -
ketol-acid reductoisomerase (2,3-dihydroxy-3-methylbutanoate) | (R)-2,3-Dihydroxy-3-methylbutanoate + NADP+ <=> 2-Oxo-3-hydroxyisovalerate + H+ + NADPH | cytosol | 1.1.1.86 | 1158539.3.2067.peg | -
2-Methylacetyl-CoA thiolase | 2-methylacetoacetyl-CoA(4-) + CoA => Acetyl-CoA + Propanoyl-CoA | cytosol | 2.3.1.16 | UIQ_RS05965 or UIQ_RS04120 or UIQ_RS04760 | -

Subsystem: Valine, leucine, and isoleucine metabolism